Cardiolipin Biosynthesis CL(10:0/11:0/a-17:0/19:0) (SMP0176200)

Organism: Homo sapiens
Category: Metabolic

Summary
Cardiolipin (CL) is an important component of the inner mitochondrial membrane where it constitutes about 20% of the total lipid composition. It is essential for the optimal function of numerous enzymes that are involved in mitochondrial energy metabolism (Wikipedia). Cardiolipin biosynthesis occurs mainly in the mitochondria, but there also exists an alternative synthesis route for CDP-diacylglycerol that takes place in the endoplasmic reticulum. This second route may supplement this pathway. All membrane-localized enzymes are coloured dark green in the image. First, dihydroxyacetone phosphate (or glycerone phosphate) from glycolysis is used by the cytosolic enzyme glycerol-3-phosphate dehydrogenase [NAD(+)] to synthesize sn-glycerol 3-phosphate. Second, the mitochondrial outer membrane enzyme glycerol-3-phosphate acyltransferase esterifies an acyl-group to the sn-1 position of sn-glycerol 3-phosphate to form 1-acyl-sn-glycerol 3-phosphate (lysophosphatidic acid or LPA). Third, the enzyme 1-acyl-sn-glycerol-3-phosphate acyltransferase converts LPA into phosphatidic acid (PA or 1,2-diacyl-sn-glycerol 3-phosphate) by esterifying an acyl-group to the sn-2 position of the glycerol backbone. PA is then transferred to the inner mitochondrial membrane to continue cardiolipin synthesis. Fourth, magnesium-dependent phosphatidate cytidylyltransferase catalyzes the conversion of PA into CDP-diacylglycerol. Fifth, CDP-diacylglycerol--glycerol-3-phosphate 3-phosphatidyltransferase synthesizes phosphatidylglycerophosphate (PGP). Sixth, phosphatidylglycerophosphatase and protein-tyrosine phosphatase dephosphorylates PGP to form phosphatidylglycerol (PG). Last, cardiolipin synthase catalyzes the synthesis of cardiolipin by transferring a phosphatidyl group from a second CDP-diacylglycerol to PG. It requires a divalent metal cation cofactor.

Metabolites
Glycerol 3-phosphate; Liver; Protein

References
PMID 16678169, PMID 21173190, PMID 22409430, PMID 18238778, PMID 16460752, PMID 24549054, PMID 7772607, PMID 14702039, PMID 17974005